# Galactose Degradation/Leloir Pathway (SMP0432935)

Organism: Providencia stuartii ATCC 25827
Category: Metabolite Pathway / Metabolic
Propagated by homology from SMP0000903

## Summary
The degradation of galactose, also known as Leloir pathway, requires 3 main enzymes once Beta-D-galactose has been converted to galactose through an Aldose-1-epimerase. These are: galactokinase , galactose-1-phosphate uridylyltransferase and UDP-glucose 4-epimerase. Beta-D-galactose can be uptaken from the environment through a galactose proton symporter. It can also be produced by lactose degradation involving a lactose permease to uptake lactose from the environment and a beta-galactosidase to turn lactose into Beta-D-galactose. Galactose is degraded through the following process: Beta-D-galactose is introduced into the cytoplasm through a galactose proton symporter, or it can be synthesized from an alpha lactose that is introduced into the cytoplasm through a lactose permease. Alpha lactose interacts with water through a beta-galactosidase resulting in a beta-D-glucose and beta-D-galactose. Beta-D-galactose is isomerized into D-galactose. D-Galactose undergoes phosphorylation through a galactokinase, hence producing galactose 1 phosphate. On the other side of the pathway, a gluose-1-phosphate (product of the interaction of alpha-D-glucose 6-phosphate with a phosphoglucomutase resulting in a alpha-D-glucose-1-phosphate, an isomer of Glucose 1-phosphate, or an isomer of Beta-D-glucose 1-phosphate) interacts with UTP and a hydrogen ion in order to produce a uridine diphosphate glucose. This is followed by the interaction of galactose-1-phosphate with an established amount of uridine diphosphate glucose through a galactose-1-phosphate uridylyltransferase, which in turn output a glucose-1-phosphate and a uridine diphosphate galactose. The glucose -1-phosphate is transformed into a uridine diphosphate glucose through UTP--glucose-1-phosphate uridylyltransferase. The product, uridine diphosphate glucose, can undergo a reversible reaction in which it can be turned into uridine diphosphategalactose through an UDP-glucose 4-epimerase, and so the cycle can keep going as long as more lactose or galactose is imported into the cell.